# Cardiolipin Biosynthesis CL(15:1(9Z)/16:1(9Z)/18:0/23:1(11Z)) (PW012373)

Organism: Saccharomyces cerevisiae S288C
Source: YMDB

## Reactions of these enzymes among the pathway's metabolites
1. PA(15:1(9Z)/16:1(9Z)) + Hydrogen Ion + Cytidine triphosphate => Pyrophosphate + CDP-DG(15:1(9Z)/16:1(9Z)); enzyme: Phosphatidate cytidylyltransferase (CDS1), Phosphatidate cytidylyltransferase, mitochondrial (TAM41)
2. CDP-DG(15:1(9Z)/16:1(9Z)) + Glycerol 3-phosphate => PGP(15:1(9Z)/16:1(9Z)) + Hydrogen Ion + Cytidine monophosphate; enzyme: CDP-diacylglycerol--glycerol-3-phosphate 3-phosphatidyltransferase (PGS1)
3. PGP(15:1(9Z)/16:1(9Z)) + Water => Phosphate + PG(15:1(9Z)/16:1(9Z)); enzyme: Phosphatidylglycerophosphatase GEP4, mitochondrial (GEP4)
4. PG(15:1(9Z)/16:1(9Z)) + CDP-DG(18:0/23:1(11Z)) => Cytidine monophosphate + Hydrogen Ion + CL(15:1(9Z)/16:1(9Z)/18:0/23:1(11Z)); enzyme: Cardiolipin synthase (CRD1)
5. CL(15:1(9Z)/16:1(9Z)/18:0/23:1(11Z)) => 1-MLCL(0:0/16:0/16:0/16:0); enzyme: Cld1p (N1P9W4)
6. 2-MLCL(16:0/16:0/16:0/0:0) => CL(15:1(9Z)/16:1(9Z)/18:0/23:1(11Z)); enzyme: Taz1p (N1NWI7)

## Proteins
Probable 1-acyl-sn-glycerol-3-phosphate acyltransferase (SLC1, YDL052C, P33333); Glycerol-3-phosphate O-acyltransferase 1 (GPT1, YBL011W, P32784); Glycerol-3-phosphate O-acyltransferase 2 (GPT2, YKR067W, P36148); Lysophospholipid acyltransferase (ALE1, YOR175C, Q08548); CDP-diacylglycerol--glycerol-3-phosphate 3-phosphatidyltransferase (PGS1, YCL004W, P25578); Phosphatidate cytidylyltransferase (CDS1, YBR029C, P38221); Cardiolipin synthase (CRD1, YDL142C, Q07560); Lipase 5 (TGL5, YOR081C, Q12043); Lipase 4 (TGL4, YKR089C, P36165); Phosphatidylglycerophosphatase GEP4, mitochondrial (GEP4, YHR100C, P38812); Taz1p (N1NWI7); Cld1p (N1P9W4); Mitochondrial distribution and morphology protein 35 (MDM35, YKL053C-A, O60200); Mitochondrial distribution and morphology protein 10 (MDM10, YAL010C, P18409); Maintenance of mitochondrial morphology protein 1 (MMM1, YLL006W, P41800); Mitochondrial distribution and morphology protein 34 (MDM34, YGL219C, P53083); Phosphatidate cytidylyltransferase, mitochondrial (TAM41, YGR046W, P53230); Protein UPS1, mitochondrial (UPS1, YLR193C, Q05776); Lysophosphatidic acid:oleoyl-CoA acyltransferase 1 (LOA1, YPR139C, Q06508); Mitochondrial distribution and morphology protein 12 (MDM12, YOL009C, Q92328)

## Metabolites
Coenzyme A; Glycerol 3-phosphate; Pyrophosphate; LPA(16:0/0:0); Cytidine triphosphate; Palmityl-CoA; Dihydroxyacetone phosphate; Cytidine monophosphate; NADPH; NADP; hexadec-2-enoyl-CoA; palmitoyl-CoA; hydron; water; phosphate; PA(16:0/16:1(9Z)); CL(15:1(9Z)/16:1(9Z)/18:0/23:1(11Z)); 1-MLCL(0:0/16:0/16:0/16:0); 2-MLCL(16:0/16:0/16:0/0:0); CDP-DG(15:1(9Z)/16:1(9Z)); CDP-DG(18:0/23:1(11Z)); PA(15:1(9Z)/16:1(9Z)); PGP(15:1(9Z)/16:1(9Z)); PG(15:1(9Z)/16:1(9Z)); Glycerone phosphate